# De Novo Triacylglycerol Biosynthesis TG(20:0/17:0/a-15:0) (SMP0033713, PW034615)

Organism: Homo sapiens
Category: Metabolic

## Description
A triglyceride (TG, triacylglycerol, TAG, or triacylglyceride) is an ester derived from glycerol and three fatty acids. Triglycerides are the main constituents of body fat in humans and other animals, as well as vegetable fat. They are also present in the blood to enable the bidirectional transference of adipose fat and blood glucose from the liver, and are a major component of human skin oils. (Wikipedia) De novo biosynthesis of triglycerides is also known as the phosphatidic acid pathway, and it is mainly associated with the liver and adipose tissue. All membrane-localized enzymes are coloured dark green in the image. First, dihydroxyacetone phosphate (or glycerone phosphate) from glycolysis is used by the cytosolic enzyme glycerol-3-phosphate dehydrogenase [NAD(+)] to synthesize sn-glycerol 3-phosphate. Second, the mitochondrial outer membrane enzyme glycerol-3-phosphate acyltransferase esterifies an acyl-group to the sn-1 position of sn-glycerol 3-phosphate to form 1-acyl-sn-glycerol 3-phosphate (lysophosphatidic acid or LPA). The next three steps are localized to the endoplasmic reticulum membrane. The enzyme 1-acyl-sn-glycerol-3-phosphate acyltransferase converts LPA into phosphatidic acid (1,2-diacyl-sn-glycerol 3-phosphate) by esterifying an acyl-group to the sn-2 position of the glycerol backbone. Next, magnesium-dependent phosphatidate phosphatase catalyzes the conversion of phosphatidic acid into diacylglycerol. Last, the enzyme diacylglycerol O-acyltransferase synthesizes triacylglycerol from diacylglycerol and a fatty acyl-CoA.

## Proteins
Glycerol-3-phosphate acyltransferase 1, mitochondrial (GPAM, Q9HCL2); Glycerol-3-phosphate dehydrogenase [NAD(+)], cytoplasmic (GPD1, P21695); 1-acyl-sn-glycerol-3-phosphate acyltransferase alpha (AGPAT1, Q99943); Diacylglycerol O-acyltransferase 1 (DGAT1, O75907); Phosphatidate phosphatase LPIN1 (LPIN1, Q14693)

## Metabolites
Anteisopentadecanoyl-CoA; Coenzyme A; DG(20:0/17:0/0:0); Dihydroxyacetone phosphate; Eicosanoyl-CoA; Glycerol 3-phosphate; Heptadecanoyl-CoA; Hydrogen Ion; LPA(20:0/0:0); NAD; NADH; PA(20:0/17:0); Phosphate; TG(20:0/17:0/a-15:0); Water

## Reactions and transport
1. NADH + Dihydroxyacetone phosphate + Hydrogen Ion => NAD + Glycerol 3-phosphate; catalyst: Glycerol-3-phosphate dehydrogenase [NAD(+)], cytoplasmic (GPD1)
2. Eicosanoyl-CoA + Glycerol 3-phosphate => Coenzyme A + LPA(20:0/0:0); catalyst: Glycerol-3-phosphate acyltransferase 1, mitochondrial (GPAM)
3. LPA(20:0/0:0) + Heptadecanoyl-CoA => Coenzyme A + PA(20:0/17:0); catalyst: 1-acyl-sn-glycerol-3-phosphate acyltransferase alpha (AGPAT1)
4. PA(20:0/17:0) + Water => DG(20:0/17:0/0:0) + Phosphate; catalyst: Phosphatidate phosphatase LPIN1 (LPIN1)
5. DG(20:0/17:0/0:0) + Anteisopentadecanoyl-CoA => Coenzyme A + TG(20:0/17:0/a-15:0); catalyst: Diacylglycerol O-acyltransferase 1 (DGAT1)

## Linked pathways
Glycolysis via Dihydroxyacetone phosphate

## References
PMID 18238778, PMID 21873652, PMID 16214399, PMID 8944226, PMID 24549054, PMID 7772607, PMID 14702039, PMID 17974005